phospholipid biosynthesis CL(16:0/19:0cycv8c/16:1(9Z)/16:1(9Z)) (PW001393)

Organism: Escherichia coli K-12 MG1655
Source: ECMDB

Proteins:
1-acyl-sn-glycerol-3-phosphate acyltransferase (plsC, b3018, P26647); Acyl carrier protein (acpP, b1094, P0A6A8); CDP-diacylglycerol--glycerol-3-phosphate 3-phosphatidyltransferase (pgsA, b1912, P0ABF8); CDP-diacylglycerol--serine O-phosphatidyltransferase (pssA, b2585, P23830); Cardiolipin synthase (cls, b1249, P0A6H8); Cardiolipin synthase C (clsC, b1046, P75919); Glycerol-3-phosphate acyltransferase (plsB, b4041, P0A7A7); Glycerol-3-phosphate dehydrogenase [NAD(P)+] (gpsA, b3608, P0A6S7); Phosphatidate cytidylyltransferase (cdsA, b0175, P0ABG1); Phosphatidylglycerophosphatase A (pgpA, b0418, P18200); Phosphatidylglycerophosphatase B (pgpB, b1278, P0A924); Phosphatidylserine decarboxylase proenzyme (psd, b4160, P0A8K1); Putative cardiolipin synthase ybhO (ybhO, b0789, P0AA84)

Metabolites:
CDP-DG(19:1(9Z)/18:1(9Z)); CL(16:0/19:0cycv8c/16:1(9Z)/16:1(9Z)); Carbon dioxide; Coenzyme A; Cytidine monophosphate; Cytidine triphosphate; DG(19:1(9Z)/18:1(9Z)/0:0); Dihydroxyacetone phosphate; Ethanolamine; Glycerol; Glycerol 3-phosphate; Hydrogen ion; L-Serine; LPA(18:1(9Z)/0:0); NADP; NADPH; Octadecenoyl-CoA (N-C18:1CoA); PE(16:0/19:0cycw8c); PG(16:1(9Z)/16:1(9Z)); PGP(16:1(9Z)/16:1(9Z)); PGP(18:1(9Z)/18:1(9Z)); PS(16:0/19:iso); PS(19:iso/18:1(9Z)); Phosphate; Pyrophosphate; Stearoyl-CoA; Water

Reactions of these enzymes among the pathway's metabolites:
1. Dihydroxyacetone phosphate + Hydrogen Ion + NADPH => NADP + Glycerol 3-phosphate; enzyme: Glycerol-3-phosphate dehydrogenase [NAD(P)+] (gpsA)
2. DG(19:1(9Z)/18:1(9Z)/0:0) + Hydrogen Ion + Cytidine triphosphate => Pyrophosphate + CDP-DG(19:1(9Z)/18:1(9Z)); enzyme: Phosphatidate cytidylyltransferase (cdsA)
3. CDP-DG(19:1(9Z)/18:1(9Z)) + Glycerol 3-phosphate => Hydrogen Ion + Cytidine monophosphate + PGP(18:1(9Z)/18:1(9Z)); enzyme: CDP-diacylglycerol--glycerol-3-phosphate 3-phosphatidyltransferase (pgsA)
4. Water + PGP(16:1(9Z)/16:1(9Z)) => Phosphate + PG(16:1(9Z)/16:1(9Z)); enzyme: Phosphatidylglycerophosphatase A (pgpA), Phosphatidylglycerophosphatase B (pgpB)